androstenedione degradation in an organism or community that the file does not name
Subsystem of filtered-Reactions.tbl (DriesClose/Validation-PaRMMoSaHN), a genome-scale metabolic model of an organism or community that the file does not name. It holds 20 reactions and 3 genes.

1. Succinyl-CoA:acetyl-CoA C-acyltransferase, EC 2.3.1.9, 2.3.1.16
   CoA + 3-Oxoadipyl-CoA => Acetyl-CoA + Succinyl-CoA  (cytosol)
   Genes: MAHDIM_08525 or MAHDIM_10125

2. acetyl-CoA:propanoyl-CoA 2-C-acetyltransferase, EC 2.3.1.9, 2.3.1.16
   Acetyl-CoA + Propionyl-CoA <=> CoA + 2-Methylacetoacetyl-CoA  (cytosol)
   Genes: MAHDIM_08525 or MAHDIM_10125

3. butanoyl-CoA:acetyl-CoA C-butanoyltransferase, EC 2.3.1.9, 2.3.1.16
   Acetyl-CoA + Butyryl-CoA <=> CoA + 3-Oxohexanoyl-CoA  (cytosol)
   Genes: MAHDIM_08525 or MAHDIM_10125

4. Octanoyl-CoA:acetyl-CoA C-acyltransferase, EC 2.3.1.9, 2.3.1.16
   Acetyl-CoA + Octanoyl-CoA <=> CoA + 3-Oxodecanoyl-CoA  (cytosol)
   Genes: MAHDIM_08525 or MAHDIM_10125

5. myristoyl-CoA:acetylCoA C-myristoyltransferase, EC 2.3.1.9, 2.3.1.16
   Acetyl-CoA + Myristoyl-CoA <=> CoA + 3-Oxopalmitoyl-CoA  (cytosol)
   Genes: MAHDIM_08525 or MAHDIM_10125

6. Decanoyl-CoA:acetyl-CoA C-acyltransferase, EC 2.3.1.9, 2.3.1.16
   Acetyl-CoA + Decanoyl-CoA <=> CoA + 3-Oxododecanoyl-CoA  (cytosol)
   Genes: MAHDIM_08525 or MAHDIM_10125

7. Hexanoyl-CoA:acetyl-CoA C-acyltransferase, EC 2.3.1.9, 2.3.1.16
   Acetyl-CoA + Hexanoyl-CoA <=> CoA + 3-Oxooctanoyl-CoA  (cytosol)
   Genes: MAHDIM_08525 or MAHDIM_10125

8. rxn03796, EC 2.3.1.9, 2.3.1.16
   CoA + Benzoyl acetyl-CoA <=> H+ + Acetyl-CoA + Benzoyl-CoA  (cytosol)
   Genes: MAHDIM_08525 or MAHDIM_10125

9. Acyl-CoA:acetyl-CoA C-acyltransferase, EC 2.3.1.9, 2.3.1.16
   Acetyl-CoA + Acyl-CoA <=> CoA + 3-Oxoacyl-CoA  (cytosol)
   Genes: MAHDIM_08525 or MAHDIM_10125

10. Lauroyl-CoA:acetyl-CoA C-acyltransferase, EC 2.3.1.9, 2.3.1.16
   Acetyl-CoA + Lauroyl-CoA <=> CoA + 3-Oxotetradecanoyl-CoA  (cytosol)
   Genes: MAHDIM_08525 or MAHDIM_10125

11. rxn07681, EC 2.3.1.9, 2.3.1.16
   Acetyl-CoA + OPC6-CoA <=> CoA + 3-Oxo-OPC8-CoA  (cytosol)
   Genes: MAHDIM_08525 or MAHDIM_10125

12. rxn07685, EC 2.3.1.9, 2.3.1.16
   Acetyl-CoA + OPC4-CoA <=> CoA + 3-Oxo-OPC6-CoA  (cytosol)
   Genes: MAHDIM_08525 or MAHDIM_10125

13. rxn07689, EC 2.3.1.9, 2.3.1.16
   Acetyl-CoA + (+)-7-Isojasmonic acid CoA <=> CoA + 3-Oxo-OPC4-CoA  (cytosol)
   Genes: MAHDIM_08525 or MAHDIM_10125

14. rxn07727, EC 2.3.1.9, 2.3.1.16
   Acetyl-CoA + (4Z,7Z,10Z,13Z,16Z,19Z)-Docosahexaenoyl-CoA <=> CoA + (6Z,9Z,12Z,15Z,18Z,21Z)-3-Oxotetracosahexa-6,9,12,15,18,21-enoyl-CoA  (cytosol)
   Genes: MAHDIM_08525 or MAHDIM_10125

15. rxn07743, EC 2.3.1.9, 2.3.1.16
   Acetyl-CoA + (4Z,7Z,10Z,13Z,16Z)-Docosapentaenoyl-CoA <=> CoA + (6Z,9Z,12Z,15Z,18Z)-3-Oxotetracosapenta-6,9,12,15,18-enoyl-CoA  (cytosol)
   Genes: MAHDIM_08525 or MAHDIM_10125

16. 7-methyl-3-oxo-6-octenoyl-CoA:acetyl-CoA C-acyltransferase, EC 2.3.1.9, 2.3.1.16
   CoA + 7-Methyl-3-oxo-6-octenoyl-CoA <=> Acetyl-CoA + 5-Methylhex-4-enoyl-CoA  (cytosol)
   Genes: MAHDIM_08525 or MAHDIM_10125

17. 3-methylcrotonyl-CoA:acetyl-CoA C-acyltransferase, EC 2.3.1.9, 2.3.1.16
   CoA + 5-Methyl-3-oxo-4-hexenoyl-CoA <=> H+ + Acetyl-CoA + Dimethylacryloyl-CoA  (cytosol)
   Genes: MAHDIM_08525 or MAHDIM_10125

18. acetyl-CoA C-acyltransferase, putative / 3-ketoacyl-CoA thiolase, putative, EC 2.3.1.9, 2.3.1.16
   CoA + 3alpha,7alpha-Dihydroxy-5beta-24-oxocholestanoyl-CoA => Propionyl-CoA + Chenodeoxyglycocholoyl-CoA  (cytosol)
   Genes: MAHDIM_08525 or MAHDIM_10125

19. propanal:NAD+ oxidoreductase (CoA-acylating), EC 1.2.1.87
   NAD + CoA + Propanal <=> H+ + NADH + Propionyl-CoA  (cytosol)
   Genes: MAHDIM_12250

20. 3-ketoacyl-CoA thiolase, EC 2.3.1.9, 2.3.1.16
   CoA + 3-Oxostearoyl-CoA => H+ + Acetyl-CoA + Palmitoyl-CoA  (cytosol)
   Genes: MAHDIM_08525 or MAHDIM_10125

Genes: MAHDIM_08525, MAHDIM_10125, MAHDIM_12250